Reactions with no subsystem in Homo sapiens
Subsystem of reconB (resendislab/Modeling_Heterogeneity_Cancer_Metabolism_MICOM), a genome-scale metabolic model of Homo sapiens. It holds 140 reactions and 26 genes.

reaction | equation | compartment | EC | gene rule | PMID
EX_2mcit_b | 2-methylcitrate(3-) => | boundary | - | - | -
EX_4mop_b | 4-methyl-2-oxopentanoate => | boundary | - | - | -
EX_5mthf_b | 5-methyltetrahydrofolate(2-) => | boundary | - | - | -
EX_Lcystin_b | L-cystine => | boundary | - | - | -
EX_Rtotal_b | fatty acid anion => | boundary | - | - | -
EX_abt_b | L-arabinitol => | boundary | - | - | -
EX_ac_b | acetate => | boundary | - | - | -
EX_acac_b | acetoacetate => | boundary | - | - | -
EX_acetone_b | Acetone => | boundary | - | - | -
EX_ach_b | acetylcholine => | boundary | - | - | -
EX_aicar_b | 5-amino-1-(5-phospho-D-ribosyl)imidazole-4-carboxamide(2-) => | boundary | - | - | -
EX_akg_b | 2-oxoglutarate(2-) => | boundary | - | - | -
EX_ala_L_b | L-alanine <=> | boundary | - | - | -
EX_arg_L_b | L-argininium(1+) <=> | boundary | - | - | -
EX_asp_L_b | L-aspartate(1-) <=> | boundary | - | - | -
EX_atp_b | ATP(4-) => | boundary | - | - | -
EX_ca2_b | calcium(2+) <=> | boundary | - | - | -
EX_cbasp_b | N-carbamoyl-L-aspartate(2-) => | boundary | - | - | -
EX_chol_b | choline <=> | boundary | - | - | -
EX_chsterol_b | cholesterol => | boundary | - | - | -
EX_cl_b | chloride <=> | boundary | - | - | -
EX_co2_b | CO2 => | boundary | - | - | -
EX_cys_L_b | L-cysteine <=> | boundary | - | - | -
EX_datp_b | dATP(4-) => | boundary | - | - | -
EX_dctp_b | dCTP => | boundary | - | - | -
EX_dgtp_b | dGTP => | boundary | - | - | -
EX_dttp_b | dTTP(4-) => | boundary | - | - | -
EX_fol_b | folic acid <=> | boundary | - | - | -
EX_fum_b | fumarate(2-) => | boundary | - | - | -
EX_gal_b | D-galactose <=> | boundary | - | - | -
EX_gln_L_b | L-glutamine => | boundary | - | - | -
EX_glu_L_b | L-glutamate(1-) <=> | boundary | - | - | -
EX_gly_b | glycine <=> | boundary | - | - | -
EX_glyb_b | glycine betaine => | boundary | - | - | -
EX_h2o2_b | hydrogen peroxide => | boundary | - | - | -
EX_h2o_b | H2O => | boundary | - | - | -
EX_h_b | H+ => | boundary | - | - | -
EX_hco3_b | hydrogencarbonate => | boundary | - | - | -
EX_his_L_b | L-histidine <=> | boundary | - | - | -
EX_ile_L_b | L-isoleucine <=> | boundary | - | - | -
EX_inost_b | myo-inositol <=> | boundary | - | - | -
EX_lac_D_b | (R)-lactate => | boundary | - | - | -
EX_lac_L_b | (S)-lactate => | boundary | - | - | -
EX_leu_L_b | L-leucine <=> | boundary | - | - | -
EX_lys_L_b | L-lysinium(1+) <=> | boundary | - | - | -
EX_met_L_b | L-methionine <=> | boundary | - | - | -
EX_na1_b | sodium(1+) <=> | boundary | - | - | -
EX_ncam_b | nicotinamide <=> | boundary | - | - | -
EX_nh4_b | ammonium => | boundary | - | - | -
EX_o2_b | dioxygen <=> | boundary | - | - | -
EX_orot_b | orotate => | boundary | - | - | -
EX_oxa_b | oxalate(2-) => | boundary | - | - | -
EX_pe_hs_b | phosphatidylethanolamine => | boundary | - | - | -
EX_pglyc_hs_b | phosphatidylglycerol(1-) => | boundary | - | - | -
EX_phe_L_b | L-phenylalanine <=> | boundary | - | - | -
EX_pi_b | phosphate <=> | boundary | - | - | -
EX_pnto_R_b | pantothenic acid <=> | boundary | - | - | -
EX_pro_L_b | L-proline => | boundary | - | - | -
EX_pydxn_b | pyridoxine <=> | boundary | - | - | -
EX_pyr_b | pyruvate <=> | boundary | - | - | -
EX_ribflv_b | riboflavin <=> | boundary | - | - | -
EX_ser_L_b | L-serine <=> | boundary | - | - | -
EX_slfcys_b | S-sulfo-L-cysteine => | boundary | - | - | -
EX_so4_b | sulfate <=> | boundary | - | - | -
EX_spc_hs_b | sphingosylphosphocholine acid => | boundary | - | - | -
EX_succ_b | succinate(2-) => | boundary | - | - | -
EX_taur_b | taurine => | boundary | - | - | -
EX_thm_b | thiamine(1+) <=> | boundary | - | - | -
EX_thr_L_b | L-threonine <=> | boundary | - | - | -
EX_trp_L_b | L-tryptophan <=> | boundary | - | - | -
EX_tyr_L_b | L-tyrosine <=> | boundary | - | - | -
EX_utp_b | UTP(4-) => | boundary | - | - | -
EX_val_L_b | L-valine <=> | boundary | - | - | -
EX_vitd3_b | calciol => | boundary | - | - | -
EX_xmp_b | 5'-xanthylate(2-) => | boundary | - | - | -
EX_xylt_b | xylitol => | boundary | - | - | -
R_group_phosphotase_3: R group phosphotase 3 | ATP(4-) + coenzyme A(4-) + fatty acid anion + 4 H+ => AMP(2-) + diphosphate(3-) + fatty acyl-CoA | cytoplasm | - | - | -
r0267: CMP-N-acetylneuraminate,ferrocytochrome-b5:oxygen oxidoreductase (N-acetyl-hydroxylating) Aminosugars metabolism EC:1.14.18.2 | dioxygen + H+ + NADH(2-) + CMP-N-acetyl-beta-neuraminate(2-) <=> H2O + NAD(1-) + CMP-N-glycoloyl-beta-neuraminate(2-) | cytoplasm | 1.14.18.2 | - | 11211935, 2249689, 8112313
r0268: cytidine monophospho-N-acetylneuraminic acid hydroxylase  EC:1.14.18.2 | dioxygen + H+ + NADPH(4-) + CMP-N-acetyl-beta-neuraminate(2-) <=> H2O + NADP(3-) + CMP-N-glycoloyl-beta-neuraminate(2-) | cytoplasm | 1.14.18.2 | - | 10052592, 1964451, 2249689
r0409: UTP:Sedoheptulose 7-phosphate 1-phosphotransferase EC:2.7.1.11 | UTP(4-) + sedoheptulose 7-phosphate(2-) <=> H+ + UDP(3-) + sedoheptulose 1,7-bisphosphate(4-) | cytoplasm | 2.7.1.11 | - | 11945275
r0407: Sedoheptulose 1,7-bisphosphate D-glyceraldehyde-3-phosphate-lyase Carbon fixation EC:4.1.2.13 | sedoheptulose 1,7-bisphosphate(4-) <=> glycerone phosphate(2-) + D-erythrose 4-phosphate(2-) | cytoplasm | 4.1.2.13 | ALDOA or ALDOB or ALDOC | 10214945, 2198022, 4052378, 4084320, 6952783
r0510: steroyl-CoA,hydrogen-donor:oxygen oxidoreductase Polyunsaturated fatty acid biosynthesis EC:1.14.19.1 | dioxygen + palmitoyl-CoA(4-) + 2 Ferrocytochrome b5 <=> 2 H2O + 2 ferricytochrome b5 + palmitoleoyl-CoA(4-) | cytoplasm | 1.14.19.1 | SCD or SCD5 | 15907797, 17530838, 18286258
r0511: steroyl-CoA,hydrogen-donor:oxygen oxidoreductase Polyunsaturated fatty acid biosynthesis EC:1.14.19.1 | dioxygen + stearoyl-CoA(4-) + 2 Ferrocytochrome b5 <=> 2 H2O + oleoyl-CoA(4-) + 2 ferricytochrome b5 | cytoplasm | 1.14.19.1 | SCD or SCD5 | 15907797, 17530838, 18286258
r0683: Propanoyl-CoA:(acceptor) 2,3-oxidoreductase beta-Alanine metabolism EC:1.3.3.6 EC:1.3.99.3 | propionyl-CoA(4-) + coenzyme Q10 => ubiquinol-10 + acryloyl-CoA(4-) | mitochondrion | 1.3.99.3 | - | 10502673, 3597357, 4062874
OAADC: oxaloacetate decarboxylase | H+ + oxaloacetate(2-) => pyruvate + CO2 | cytoplasm | 1.1.1.38, 1.1.1.40, 4.1.1.3 | - | -
PYRSMCT1: puryvate transport by SMCT1 | sodium(1+) [extracellular space] + pyruvate [extracellular space] <=> sodium(1+) [cytoplasm] + pyruvate [cytoplasm] | several | - | SLC5A8 | 14966140, 24653705
ACSMCT1: acetate transport by SMCT1 | sodium(1+) [extracellular space] + acetate [extracellular space] <=> sodium(1+) [cytoplasm] + acetate [cytoplasm] | several | - | SLC5A8 | 14966140, 24653705
BETBGTtc: betaine transport by BGT | sodium(1+) [extracellular space] + chloride [extracellular space] + glycine betaine [extracellular space] <=> sodium(1+) [cytoplasm] + chloride [cytoplasm] + glycine betaine [cytoplasm] | several | - | SLC6A12 | 12839828, 1370453, 15321791, 24653705, 8872956
LST4EXPthc: uptake of Losartan-E3174 into hepatocytes | chloride [cytoplasm] + Losartan-E3174/ losartan-M6 [extracellular space] <=> chloride [extracellular space] + Losartan-E3174/ losartan-M6 [cytoplasm] | several | - | - | 12024214, 25345908
ALAB0AT3tc: alanine transport by B0AT3 | sodium(1+) [extracellular space] + L-alanine [extracellular space] + chloride [extracellular space] => sodium(1+) [cytoplasm] + L-alanine [cytoplasm] + chloride [cytoplasm] | several | - | SLC6A18 and CLTRN | 15804236, 18400692, 19472175, 19478081, 24653705
biomass_protein: protein component of biomass | 0.71619 L-alanine + 0.508867 L-argininium(1+) + 0.395779 L-asparagine + 0.499448 L-aspartate(1-) + 0.0659646 L-cysteine + 0.461756 L-glutamine + 0.546558 L-glutamate(1-) + 0.7633 glycine + 0.179051 L-histidine + 0.405212 L-isoleucine + 0.77272 L-leucine + 0.838683 L-lysinium(1+) + 0.216742 L-methionine + 0.367521 L-phenylalanine + 0.584249 L-proline + 0.555992 L-serine + 0.442904 L-threonine + 0.018847 L-tryptophan + 0.226161 L-tyrosine + 0.499448 L-valine + 29.2504 ATP(4-) + 29.2504 H2O => protein component of biomass + 29.2504 ADP(3-) + 29.2504 phosphate + 29.2504 H+ | cytoplasm | - | - | 23455439
AIRCr_PRASCS: phosphoribosylaminoimidazole carboxylase / phosphoribosylaminoimidazolesuccinocarboxamide synthase | CO2 + 5-amino-1-(5-phosphonato-D-ribosyl)imidazol-3-ium + ATP(4-) + L-aspartate(1-) <=> 2 H+ + ADP(3-) + phosphate + SAICAR(4-) | cytoplasm | - | PAICS | -
biomass_reaction: Generic human biomass reaction | 0.706 protein component of biomass + 0.014 DNA component of biomass + 0.058 RNA component of biomass + 0.071 carbohydrate component of biomass + 0.097 lipid component of biomass + 0.054 other component of biomass => Biomass: total | cytoplasm | - | - | 23455439
LSTNM7thc: uptake of Losartan-N2-glucuronide / Losartan-M7 into hepatocytes | chloride [cytoplasm] + Losartan-N2-glucuronide / Losartan-M7 [extracellular space] <=> chloride [extracellular space] + Losartan-N2-glucuronide / Losartan-M7 [cytoplasm] | several | - | - | 12024214, 25345908
ARGB0AT3tc: arginine transport by B0AT3 | sodium(1+) [extracellular space] + chloride [extracellular space] + L-argininium(1+) [extracellular space] => sodium(1+) [cytoplasm] + chloride [cytoplasm] + L-argininium(1+) [cytoplasm] | several | - | SLC6A18 and CLTRN | 15804236, 18400692, 19472175, 19478081, 24653705
LSTNRATt: uptake of losartan via antiport into enterocytes | chloride [cytoplasm] + Losartan [extracellular space] <=> chloride [extracellular space] + Losartan [cytoplasm] | several | - | - | 12024214, 25345908
ASNB0AT3tc: asparagine transport by B0AT3 | sodium(1+) [extracellular space] + chloride [extracellular space] + L-asparagine [extracellular space] => sodium(1+) [cytoplasm] + chloride [cytoplasm] + L-asparagine [cytoplasm] | several | - | SLC6A18 and CLTRN | 15804236, 18400692, 19472175, 19478081, 24653705
TMDOATtev: efflux of Torasemide into hepatic vein | chloride [extracellular space] + Torasemide [cytoplasm] <=> chloride [cytoplasm] + Torasemide [extracellular space] | several | - | - | 16934049, 25345908, 9474471
TMDOATthc: uptake of torasemide into hepatocytes via OAT1 | 2-oxoglutarate(2-) [cytoplasm] + sodium(1+) [extracellular space] + Torasemide [extracellular space] <=> 2-oxoglutarate(2-) [extracellular space] + sodium(1+) [cytoplasm] + Torasemide [cytoplasm] | several | - | SLC22A6 | 10919840, 15039295, 15592327, 16934049, 25345908
FOLOAT1tc: folate transport by OAT1 | sodium(1+) [extracellular space] + folic acid [extracellular space] + 2-oxoglutarate(2-) [cytoplasm] <=> sodium(1+) [cytoplasm] + folic acid [cytoplasm] + 2-oxoglutarate(2-) [extracellular space] | several | - | SLC22A6 | 11826280, 12852262, 15039295, 24653705
FOLOAT2tc: folate transport by OATS | folic acid [extracellular space] + sulfate [cytoplasm] <=> folic acid [cytoplasm] + sulfate [extracellular space] | several | - | SLC22A7 or SLC22A8 or SLC22A11 | 12852262, 11826280, 21568705, 24653705
FOLOATPtc: folate transport by OATP | folic acid [extracellular space] + hydrogencarbonate [cytoplasm] <=> folic acid [cytoplasm] + hydrogencarbonate [extracellular space] | several | - | SLCO1A2 or SLCO1B1 | 9334206, 14576850, 21568705, 24653705
BUTSMCT1: butyrate transport by SMCT1 | sodium(1+) [extracellular space] + butyrate [extracellular space] <=> sodium(1+) [cytoplasm] + butyrate [cytoplasm] | several | - | SLC5A8 | 14966140, 24653705
CYSSNAT4te: cysteine transport by SNAT4 | sodium(1+) [extracellular space] + L-cysteine [extracellular space] <=> sodium(1+) [cytoplasm] + L-cysteine [cytoplasm] | several | - | SLC38A4 | 12845534, 16148032, 16621896, 18195088, 19015196, 20304764, 24653705
ILEB0AT2tc: isoleucine transport by B0AT2 | sodium(1+) [extracellular space] + L-isoleucine [extracellular space] <=> sodium(1+) [cytoplasm] + L-isoleucine [cytoplasm] | several | - | - | 16540203, 21521612, 21568940, 24653705
LEUB0AT2tc: leucine transport by B0AT2 | sodium(1+) [extracellular space] + L-leucine [extracellular space] <=> sodium(1+) [cytoplasm] + L-leucine [cytoplasm] | several | - | - | 16540203, 21521612, 21568940, 24653705
METB0AT2tc: methionine transport by B0AT2 | sodium(1+) [extracellular space] + L-methionine [extracellular space] <=> sodium(1+) [cytoplasm] + L-methionine [cytoplasm] | several | - | SLC38A4 | 12845534, 16148032, 16540203, 16621896, 18195088, 19015196, 20304764, 21521612, 21568940, 24653705
PPASMCT1: propionate transport by SMCT1 | sodium(1+) [extracellular space] + propionate [extracellular space] <=> sodium(1+) [cytoplasm] + propionate [cytoplasm] | several | - | SLC5A8 | 14966140, 24653705
PROB0AT2tc: proline transport by B0AT2 | sodium(1+) [extracellular space] + L-proline [extracellular space] <=> sodium(1+) [cytoplasm] + L-proline [cytoplasm] | several | - | - | 16540203, 21521612, 21568940, 24653705
VALB0AT2tc: valine transport by B0AT2 | sodium(1+) [extracellular space] + L-valine [extracellular space] <=> sodium(1+) [cytoplasm] + L-valine [cytoplasm] | several | - | - | 16540203, 21521612, 21568940, 24653705
TMDtd: uptake of torasemide into enterocytes via diffusion | Torasemide [extracellular space] <=> Torasemide [cytoplasm] | several | - | - | 25345908
GLNB0AT3tc: glutamine transport by B0AT3 | sodium(1+) [extracellular space] + chloride [extracellular space] + L-glutamine [extracellular space] => sodium(1+) [cytoplasm] + chloride [cytoplasm] + L-glutamine [cytoplasm] | several | - | SLC6A18 and CLTRN | 15804236, 18400692, 19472175, 19478081, 24653705
GLUB0AT3tc: glutamate transport by B0AT3 | sodium(1+) [extracellular space] + chloride [extracellular space] + L-glutamate(1-) [extracellular space] => sodium(1+) [cytoplasm] + chloride [cytoplasm] + L-glutamate(1-) [cytoplasm] | several | - | SLC6A18 and CLTRN | 15804236, 18400692, 19472175, 19478081, 24653705
GLYB0AT3tc: glycine transport by B0AT3 | sodium(1+) [extracellular space] + chloride [extracellular space] + glycine [extracellular space] => sodium(1+) [cytoplasm] + chloride [cytoplasm] + glycine [cytoplasm] | several | - | SLC6A18 and CLTRN | 15804236, 18400692, 19472175, 19478081, 24653705
ILEB0AT3tc: iso-leucine transport by B0AT3 | sodium(1+) [extracellular space] + chloride [extracellular space] + L-isoleucine [extracellular space] => sodium(1+) [cytoplasm] + chloride [cytoplasm] + L-isoleucine [cytoplasm] | several | - | SLC6A18 and CLTRN | 15804236, 18400692, 19472175, 19478081, 24653705
LEUB0AT3tc: leucine transport by B0AT3 | sodium(1+) [extracellular space] + chloride [extracellular space] + L-leucine [extracellular space] => sodium(1+) [cytoplasm] + chloride [cytoplasm] + L-leucine [cytoplasm] | several | - | SLC6A18 and CLTRN | 15804236, 18400692, 19472175, 19478081, 24653705
METB0AT3tc: methionine transport by B0AT3 | sodium(1+) [extracellular space] + chloride [extracellular space] + L-methionine [extracellular space] => sodium(1+) [cytoplasm] + chloride [cytoplasm] + L-methionine [cytoplasm] | several | - | SLC6A18 and CLTRN | 15804236, 18400692, 19472175, 19478081, 24653705
PHEB0AT3tc: phenylalanine transport by B0AT3 | sodium(1+) [extracellular space] + chloride [extracellular space] + L-phenylalanine [extracellular space] => sodium(1+) [cytoplasm] + chloride [cytoplasm] + L-phenylalanine [cytoplasm] | several | - | SLC6A18 and CLTRN | 15804236, 18400692, 19472175, 19478081, 24653705
SERB0AT3tc: serine transport by B0AT3 | sodium(1+) [extracellular space] + chloride [extracellular space] + L-serine [extracellular space] => sodium(1+) [cytoplasm] + chloride [cytoplasm] + L-serine [cytoplasm] | several | - | SLC6A18 and CLTRN | 15804236, 18400692, 19472175, 19478081, 24653705
TRPB0AT3tc: tyrptophan transport by B0AT3 | sodium(1+) [extracellular space] + chloride [extracellular space] + L-tryptophan [extracellular space] => sodium(1+) [cytoplasm] + chloride [cytoplasm] + L-tryptophan [cytoplasm] | several | - | SLC6A18 and CLTRN | 15804236, 18400692, 19472175, 19478081, 24653705
TYRB0AT3tc: tyrosine transport by B0AT3 | sodium(1+) [extracellular space] + chloride [extracellular space] + L-tyrosine [extracellular space] => sodium(1+) [cytoplasm] + chloride [cytoplasm] + L-tyrosine [cytoplasm] | several | - | SLC6A18 and CLTRN | 15804236, 18400692, 19472175, 19478081, 24653705
VALB0AT3tc: valine transport by B0AT3 | sodium(1+) [extracellular space] + chloride [extracellular space] + L-valine [extracellular space] => sodium(1+) [cytoplasm] + chloride [cytoplasm] + L-valine [cytoplasm] | several | - | SLC6A18 and CLTRN | 15804236, 18400692, 19472175, 19478081, 24653705
LSTNtd: uptake of losartan via diffusion into enterocytes | Losartan [extracellular space] <=> Losartan [cytoplasm] | several | - | - | 10725273, 18824524, 25345908
LSTNM7TDhc: uptake of Losartan-N2-glucuronide / Losartan-M7 into hepatocytes via diffusion | Losartan-N2-glucuronide / Losartan-M7 [extracellular space] <=> Losartan-N2-glucuronide / Losartan-M7 [cytoplasm] | several | - | - | 16029066, 25345908
LST4EXPTDhc: uptake of Losartan-E3174 into hepatocytes via diffusion | Losartan-E3174/ losartan-M6 [extracellular space] <=> Losartan-E3174/ losartan-M6 [cytoplasm] | several | - | - | 16029066, 25345908
fumt: Fumarate transport | fumarate(2-) [extracellular space] <=> fumarate(2-) [cytoplasm] | several | - | - | -
xmpt: Xanthosine 5-phosphate transport | 5'-xanthylate(2-) [extracellular space] <=> 5'-xanthylate(2-) [cytoplasm] | several | - | - | -
biomass_DNA: DNA component of biomass | 0.941643 dATP(4-) [nucleus] + 0.674429 dCTP [nucleus] + 0.707 dGTP [nucleus] + 0.935071 dTTP(4-) [nucleus] => DNA component of biomass [cytoplasm] | several | - | - | 23455439
biomass_RNA: RNA component of biomass | 0.925862 ATP(4-) + 0.673034 CTP(4-) + 0.622707 GTP(4-) + 0.921483 UTP(4-) => RNA component of biomass | cytoplasm | - | - | 23455439
biomass_carbohydrate: carbohydrate component of biomass | 3.87592 D-glucopyranose 6-phosphate(2-) => carbohydrate component of biomass | cytoplasm | - | - | 23455439
biomass_lipid: lipid component of biomass | 0.21032 cholesterol + 0.120186 cardiolipin + 0.240361 1-phosphatidyl-1D-myo-inositol(1-) + 1.59237 phosphatidylcholine + 0.570866 phosphatidylethanolamine + 0.0300412 phosphatidylglycerol(1-) + 0.180268 sphingomyelin d18:1(1+) + 0.0600928 phosphatidyl-L-serine(1-) => lipid component of biomass | cytoplasm | - | - | 23455439
H2OGLYAQPt: water and glycerol transport by AQP | H2O [extracellular space] + glycerol [extracellular space] <=> H2O [cytoplasm] + glycerol [cytoplasm] | several | - | AQP10 or AQP3 or AQP7 or AQP9 | 12948772, 15557734, 16079275, 17571212, 22248325, 24653705
r1169: EC:2.3.1.26 | cholesterol + gamma-linolenoyl-CoA(4-) => coenzyme A(4-) + Cholesterol-ester-ala | endoplasmic reticulum | 2.3.1.26 | SOAT1 or SOAT2 | 2760547, 7822296, 9242919
r1181: EC:3.1.1.13 | H2O + Cholesterol-ester-ala => H+ + cholesterol + alpha-linolenate | endoplasmic reticulum | 3.1.1.13 | CEL or LIPA | 11230747, 8112342
OXYPthc: uptake of oxypurinol by hepatocytes | oxypurinol [extracellular space] <=> oxypurinol [cytoplasm] | several | - | SLC22A7 | 17655371, 25345908
OXYPtepv: release of oxypurinol into portal blood | H+ [cytoplasm] + oxypurinol [cytoplasm] <=> H+ [extracellular space] + oxypurinol [extracellular space] | several | - | - | 17655371, 25345908
PVSHtu: uptake of pravastatin by enterocytes via proton coupled mechanism | H+ [extracellular space] + pravastatin [extracellular space] <=> H+ [cytoplasm] + pravastatin [cytoplasm] | several | - | - | 11192473, 1680649, 25345908
PVStep: pravastatin exit into portal blood | pravastatin [cytoplasm] <=> pravastatin [extracellular space] | several | - | - | 11192473, 25345908
SMVHYDROhep: conversion of simvastatin pro-drug to active form | H2O + simvastatin lactone form => H+ + simvastatin dihydroxy acid form | cytoplasm | 3.1.1.2 | PON3 | 11950779, 1971563, 1976071, 25345908, 9321523
SMVLAChep: conversion of open acid form to lactone form of simvastatin | ATP(4-) + simvastatin dihydroxy acid form => AMP(2-) + diphosphate(3-) + simvastatin lactone form | cytoplasm | - | - | 11950779, 25345908

Genes: ALDOA, ALDOB, ALDOC, SCD, SCD5, SOAT1, SOAT2, CEL, LIPA, SLC5A8, SLC6A18, CLTRN, SLC6A12, SLC38A4, SLC22A6, SLC22A7, SLC22A8, SLC22A11, SLCO1A2, SLCO1B1, AQP10, AQP3, AQP7, AQP9, PON3, PAICS